355276.3 (emmamglass/PATHGENN): Ubiquinone and other terpenoid-quinone biosynthesis
Organism: Leptospira borgpetersenii serovar Hardjo-bovis str. L550
19 reactions and 29 genes.
The model file names no subsystems; reactions are grouped by the subsystem or pathway that their identifiers have in BiGG, VMH, KEGG or MetaCyc, so a group may be only a fragment of its pathway.
The model names genes by KEGG entries, such as gai:IMCC3135_16340. These are probably homologs, not this organism's own genes.

1. peptidyl-glutamate 4-carboxylase (menaquinone-epoxidizing) (rxn16837_c), EC 4.1.1.90
   2,3-Epoxymenaquinone + Gla protein + H2O + H+ ⇌ O2 + Menaquinol + Gla protein precursor + CO2  (cytosol)
   Genes: gai:IMCC3135_16340

2. Nadh:Menaquinone Oxidoreductase (rxn11156_c), EC 1.6.5.2
   mql7 + NADH + H+ ⇌ NAD + Menaquinol  (cytosol)
   Genes: muc:MuYL_0622 or dat:HRM2_16600 or pact:CA264_10595

3. S-adenosyl-L-methione:demethylmenaquinol methyltransferase (rxn16584_c), EC 2.1.1.163
   Demethylmenaquinol + S-Adenosyl-L-methionine ⇌ S-Adenosyl-homocysteine + H+ + Menaquinol  (cytosol)
   Genes: dai:Desaci_3169 or lbj:LBJ_4143 or lbl:LBL_2630 or hjt:DVR14_16465

4. R05614 (rxn32357_c), EC 2.1.1.64
   2-Octaprenyl-3-methyl-5-hydroxy-6-methoxy-1,4-benzoquinone + S-Adenosyl-L-methionine ⇌ Ubiquinone-8 + S-Adenosyl-homocysteine + 3 H+  (cytosol)
   Genes: lbl:LBL_3024 or laj:A0128_00360 or thet:F1847_04000 or lkm:EFP84_11230 or mkc:kam1_547 or sphc:CVN68_11335 or pla:Plav_1325 or efk:P856_82

5. S-Adenosyl-L-Methionine:3-(All-Trans-Octaprenyl)Benzene-1,2-Diol 2-O-Methyltransferase (rxn03395_c), EC 2.1.1.222
   2-Octaprenyl-6-hydroxyphenol + S-Adenosyl-L-methionine ⇌ 2-Octaprenyl-6-methoxyphenol + S-Adenosyl-homocysteine + H+  (cytosol)
   Genes: lbl:LBL_3024 or laj:A0128_00360 or thet:F1847_04000 or lkm:EFP84_11230 or mkc:kam1_547 or sphc:CVN68_11335 or pla:Plav_1325 or efk:P856_82

6. S-Adenosyl-L-Methionine:3-Polyprenylcatechol 1-O-Methyltransferase; (rxn33220_c), EC 2.1.1.-, 2.1.1.222
   3-Polyprenylcatechol + S-Adenosyl-L-methionine ⇌ 2-Polyprenyl-6-methoxyphenol + S-Adenosyl-homocysteine + H+  (cytosol)
   Genes: lbl:LBL_3024 or laj:A0128_00360 or thet:F1847_04000 or lkm:EFP84_11230 or mkc:kam1_547 or sphc:CVN68_11335 or pla:Plav_1325 or efk:P856_82

7. R08781 (rxn15785_c), EC 2.1.1.114, 2.1.1.64
   2-Polyprenyl-3-methyl-5-hydroxy-6-methoxy-1,4-benzoquinone + S-Adenosyl-L-methionine ⇌ S-Adenosyl-homocysteine + Q  (cytosol)
   Genes: lbl:LBL_3024 or laj:A0128_00360 or thet:F1847_04000 or lkm:EFP84_11230 or mkc:kam1_547 or sphc:CVN68_11335 or pla:Plav_1325 or efk:P856_82

8. R08774 (rxn15783_c), EC 2.1.1.201
   2-Polyprenyl-6-methoxy-1,4-benzoquinone + S-Adenosyl-L-methionine ⇌ 2-Polyprenyl-3-methyl-6-methoxy-1,4-benzoquinone + S-Adenosyl-homocysteine + H+  (cytosol)
   Genes: dai:Desaci_3169 or lbj:LBJ_4143 or lbl:LBL_2630 or hjt:DVR14_16465

9. S-Adenosyl-L-Methione:Demethylmenaquinone Methyltransferase (rxn06831_c), EC 2.1.1.163
   2dmmq7 + S-Adenosyl-L-methionine ⇌ S-Adenosyl-homocysteine + H+ + mql7  (cytosol)
   Genes: dai:Desaci_3169 or lbj:LBJ_4143 or lbl:LBL_2630 or hjt:DVR14_16465

10. Peptidyl-Glutamate 4-Carboxylase (2-Methyl-3-Phytyl-1,4-Naphthoquinone-Epoxidizing) (rxn12005_c), EC 4.1.1.90
   Vitamin K1 oxide + H2O + H+ + Gla protein ⇌ Phytonadiol + O2 + CO2 + Gla protein precursor  (cytosol)
   Genes: gai:IMCC3135_16340

11. 4-Hydroxybenzoyl-CoA hydrolase (rxn00965_c), EC 3.1.2.23
   4-Hydroxybenzoyl-CoA + H2O → CoA + H+ + 4-Hydroxybenzoate  (cytosol)
   Genes: lil:LA_3529

12. All-Trans-Octaprenyl-Diphosphate:4-Hydroxybenzoate 3-Octaprenyltransferase (rxn03893_c), EC 2.5.1.-, 2.5.1.39
   4-Hydroxybenzoate + Farnesylfarnesylgeraniol → 3-Octaprenyl-4-hydroxybenzoate + PPi + H+  (cytosol)
   Genes: rau:MC5_02555 or lbj:LBJ_1292

13. Polyisopentenylpyrolinate:4-hydroxybenzoate nonaprenyltransferase (rxn11643_c), EC 2.5.1.-, 2.5.1.39
   Polyprenyl diphosphate + 4-Hydroxybenzoate ⇌ 4-Hydroxy-3-polyprenylbenzoate + PPi + H+  (cytosol)
   Genes: rau:MC5_02555 or lbj:LBJ_1292

14. 4-hydroxy-3-polyprenylbenzoate carboxy-lyase (rxn33766_c), EC 4.1.1.-
   2-Polyprenylphenol + CO2 ⇌ H+ + 4-Hydroxy-3-polyprenylbenzoate  (cytosol)
   Genes: lbj:LBJ_1291 or din:Selin_2041

15. R08588 (rxn15754_c), EC 1.21.-.-
   Dehypoxanthine futalosine → Cyclic de-hypoxanthine futalosine + 2 H+  (cytosol)
   Genes: lbj:LBJ_2011 or ade:Adeh_0371

16. Tyrosine Transaminase (rxn37937_c), EC 2.6.1.1, 2.6.1.5, 2.6.1.57
   L-Tyrosine + 2-Oxoglutarate ⇌ p-hydroxyphenylpyruvate + L-Glutamate  (cytosol)
   Genes: arca:HC352_07250 or gim:F1728_26440 or lbj:LBJ_1882 or pmut:DPM13_18890 or lbj:LBJ_2219

17. rxn03397_c, EC 2.1.1.201
   2-Octaprenyl-6-methoxy-1,4-benzoquinone + S-Adenosyl-L-methionine → 2-Octaprenyl-3-methyl-6-methoxy-1,4-benzoquinone + S-Adenosyl-homocysteine + H+  (cytosol)
   Genes: dai:Desaci_3169 or lbj:LBJ_4143 or lbl:LBL_2630 or hjt:DVR14_16465

18. rxn04674 (rxn04674_c), EC 2.1.1.163
   Demethylphylloquinone + S-Adenosyl-L-methionine → Vitamin K1 + S-Adenosyl-homocysteine + H+  (cytosol)
   Genes: dai:Desaci_3169 or lbj:LBJ_4143 or lbl:LBL_2630 or hjt:DVR14_16465

19. 5-Enolpyruvoyl-6-Hydroxy-2-Succinylcyclohex-3-Ene-1-Carboxylate Pyruvate-Lyase [(1R,6R)-6-Hydroxy-2-Succinylcyclohexa-2,4-Diene-1-Carboxylate-Forming] (rxn25492_c), EC 4.2.99.20
   2-Succinyl-5-enolpyruvyl-6-hydroxy-3-cyclohexene-1-carboxylate → SHCHC + Pyruvate  (cytosol)
   Genes: sure:SporoP32a_04060